One subsystem of Methylomicrobium (SergioBordel/ModelsMethanotrophs), a genome-scale metabolic model of Methylotuvimicrobium alcaliphilum: 3 reactions and 1 gene.
The model file names no subsystems; reactions are grouped by the subsystem or pathway that their identifiers have in BiGG, VMH, KEGG or MetaCyc, so a group may be only a fragment of its pathway.

1. S adenosyl L methionine 3 4 dihydroxy trans cinnamate 3 O methyltransferase, EC 2.1.1.68
   S-Adenosyl-L-methionine + 5-Hydroxyconiferyl alcohol ⇌ S-Adenosyl-homocysteine + H+ + Sinapyl alcohol  (cytosol_0)

2. caffeic aldehyde:3,4-dihydroxy-trans-cinnamate 3-O-methyltransferase, EC 2.1.1.68
   S-Adenosyl-L-methionine + Caffeyl aldehyde ⇌ S-Adenosyl-homocysteine + H+ + Ferulaldehyde  (cytosol_0)

3. sinapoyl aldehyde:NAD oxidoreductase, EC 1.2.1.68
   H2O + NAD + Sinapaldehyde ⇌ NADH + 2 H+ + Sinapate  (cytosol_0)
   Genes: 6666666.308629.peg.3591

Subsystem: Phenylpropanoid biosynthesis